Nucleotide Salvage Pathway in an organism or community that the file does not name
Subsystem of SRR9274703.asm1 (Gibbons-Lab/2021_microbiome_course_data), a genome-scale metabolic model of an organism or community that the file does not name. It holds 120 reactions and 57 genes.
The model file names no subsystems; reactions are grouped by the subsystem or pathway that their identifiers have in BiGG, VMH, KEGG or MetaCyc, so a group may be only a fragment of its pathway.

- 2',3'-Cyclic UMP + H2O → 3 UMP + H+ in the periplasm. 2',3'-cyclic-nucleotide phosphodiesterase (UMP) (periplasm) (EC 3.1.4.16), encoded by k141_70_55.
- 3 UMP + H2O → Phosphate + Uridine in the periplasm. 3'-nucleotidase (UMP) (periplasm) (EC 3.1.3.6), encoded by k141_152_34 or k141_70_55.
- 2',3'-Cyclic CMP + H2O → 3 CMP + H+ in the periplasm. 2',3'-cyclic-nucleotide phosphodiesterase (CMP) (periplasm) (EC 3.1.4.16), encoded by k141_70_55.
- 3 CMP + H2O → Cytidine + Phosphate in the periplasm. 3'-nucleotidase (CMP) (periplasm) (EC 3.1.3.6), encoded by k141_152_34 or k141_70_55.
- 2',3'-Cyclic AMP + H2O → 3 AMP + H+ in the periplasm. 2',3'-cyclic-nucleotide phosphodiesterase (AMP) (periplasm) (EC 3.1.4.16), encoded by k141_70_55.
- 3 AMP + H2O → Adenosine + Phosphate in the periplasm. 3'-nucleotidase (AMP) (periplasm) (EC 3.1.3.6), encoded by k141_152_34 or k141_70_55.
- 2',3'-Cyclic GMP + H2O → Guanosine 3 phosphate + H+ in the periplasm. 2',3'-cyclic-nucleotide phosphodiesterase (GMP) (periplasm) (EC 3.1.4.16), encoded by k141_70_55.
- Guanosine 3 phosphate + H2O → Guanosine + Phosphate in the periplasm. 3'-nucleotidase (GMP) (periplasm) (EC 3.1.3.6), encoded by k141_152_34 or k141_70_55.
- AMP + ATP ⇌ 2 ADP in the cytosol. Adenylate kinase (EC 2.7.4.3), encoded by k141_68_72.
- AMP + GTP ⇌ ADP + GDP in the cytosol. Adentylate kinase (GTP) (EC 2.7.4.10, 2.7.4.4), encoded by k141_121_11 or k141_68_72.
- ATP → CAMP + Diphosphate in the cytosol. Adenylate cyclase (EC 4.6.1.1), no gene assigned.
- CAMP + H2O → AMP + H+ in the cytosol. 3',5'-cyclic-nucleotide phosphodiesterase (EC 3.1.4.17, 3.1.4.53), encoded by k141_68_56.
- ADPribose + H2O → AMP + 2 H+ + Alpha-D-Ribose 5-phosphate in the cytosol. ADPribose diphosphatase (EC 3.6.1.13), encoded by k141_145_74.
- AMP + H2O → Adenine + Alpha-D-Ribose 5-phosphate in the cytosol. AMP nucleosidase (EC 3.2.2.4), encoded by k141_124_23.
- Adenine + 5-Phospho-alpha-D-ribose 1-diphosphate → AMP + Diphosphate in the cytosol. Adenine phosphoribosyltransferase (EC 2.4.2.7, 2.4.2.8), encoded by k141_42_21 or k141_68_73 or k141_70_24.
- Adenosine + Phosphate ⇌ Adenine + Alpha-D-Ribose 1-phosphate in the cytosol. Purine-nucleoside phosphorylase (Adenosine) (EC 2.4.2.1), encoded by k141_51_3 or k141_76_147.
- Deoxyadenosine + Phosphate ⇌ 2-Deoxy-D-ribose 1-phosphate + Adenine in the cytosol. Purine-nucleoside phosphorylase (Deoxyadenosine) (EC 2.4.2.1), encoded by k141_51_3 or k141_76_147.
- Deoxyuridine + Phosphate ⇌ 2-Deoxy-D-ribose 1-phosphate + Uracil in the cytosol. Deoxyuridine phosphorylase (EC 2.4.2.1, 2.4.2.2, 2.4.2.3, 2.4.2.4), encoded by k141_51_3 or k141_76_147.
- Deoxyguanosine + Phosphate ⇌ 2-Deoxy-D-ribose 1-phosphate + Guanine in the cytosol. Purine-nucleoside phosphorylase (Deoxyguanosine) (EC 2.4.2.1, 2.4.2.4), encoded by k141_51_3 or k141_76_147.
- Deoxyinosine + Phosphate ⇌ 2-Deoxy-D-ribose 1-phosphate + Hypoxanthine in the cytosol. Purine-nucleoside phosphorylase (Deoxyinosine) (EC 2.4.2.1, 2.4.2.4), encoded by k141_51_3 or k141_76_147.
- Phosphate + Thymidine ⇌ 2-Deoxy-D-ribose 1-phosphate + Thymine in the cytosol. Thymidine phosphorylase (EC 2.4.2.2, 2.4.2.4), encoded by k141_51_3.
- Hypoxanthine + 5-Phospho-alpha-D-ribose 1-diphosphate → IMP + Diphosphate in the cytosol. Hypoxanthine phosphoribosyltransferase (Hypoxanthine) (EC 2.4.2.8), encoded by k141_68_73.
- H2O + IMP → Inosine + Phosphate in the cytosol. 5'-nucleotidase (IMP) (EC 3.1.3.5, 3.1.3.99), encoded by k141_128_6.
- Inosine + Phosphate ⇌ Hypoxanthine + Alpha-D-Ribose 1-phosphate in the cytosol. Purine-nucleoside phosphorylase (Inosine) (EC 2.4.2.1, 2.4.2.15), encoded by k141_51_3 or k141_76_147.
- Guanosine + Phosphate ⇌ Guanine + Alpha-D-Ribose 1-phosphate in the cytosol. Purine-nucleoside phosphorylase (Guanosine) (EC 2.4.2.1, 2.4.2.15), encoded by k141_51_3 or k141_76_147.
- Guanine + 5-Phospho-alpha-D-ribose 1-diphosphate → GMP + Diphosphate in the cytosol. Guanine phosphoribosyltransferase (EC 2.4.2.22, 2.4.2.7, 2.4.2.8), encoded by k141_42_21 or k141_68_73 or k141_70_24.
- ATP + GMP ⇌ ADP + GDP in the cytosol. Guanylate kinase (GMP:ATP) (EC 2.7.4.8), encoded by k141_121_11.
- GMP + H2O → Guanosine + Phosphate in the cytosol. 5'-nucleotidase (GMP) (EC 3.1.3.5), encoded by k141_128_6 or k141_60_15 or k141_70_55.
- Phosphate + Xanthosine ⇌ Alpha-D-Ribose 1-phosphate + Xanthine in the cytosol. Purine-nucleoside phosphorylase (Xanthosine) (EC 2.4.2.-, 2.4.2.1), encoded by k141_51_3.
- 5-Phospho-alpha-D-ribose 1-diphosphate + Xanthine → Diphosphate + Xanthosine 5'-phosphate in the cytosol. Xanthine phosphoribosyltransferase (EC 2.4.2.22, 2.4.2.8), encoded by k141_68_73.
- H2O + Xanthosine 5'-phosphate → Phosphate + Xanthosine in the cytosol. 5'-nucleotidase (XMP) (EC 3.1.3.5), encoded by k141_128_6 or k141_60_15 or k141_70_55.
- 5,6-dihydrouracil + NAD+ ⇌ H+ + NADH + Uracil in the cytosol. Dihydrouracil dehydrogenase (NAD) (EC 1.3.1.1), encoded by k141_98_60.
- 5-Phospho-alpha-D-ribose 1-diphosphate + Uracil → Diphosphate + UMP in the cytosol. Uracil phosphoribosyltransferase (EC 2.4.2.9), encoded by k141_145_41 or k141_68_73.
- H2O + UMP → Phosphate + Uridine in the cytosol. 5'-nucleotidase (UMP) (EC 3.1.3.5), encoded by k141_128_6 or k141_60_15.
- ATP + Uridine → ADP + H+ + UMP in the cytosol. Uridine kinase  ATPUridine (EC 2.7.1.213, 2.7.1.48), encoded by k141_143_16 or k141_147_138.
- ATP + UMP ⇌ ADP + UDP in the cytosol. UMP kinase (EC 2.7.4.14, 2.7.4.22, 2.7.4.4), encoded by k141_121_83 or k141_128_86 or k141_98_57 or (k141_121_83 and k141_128_86).
- GTP + Uridine → GDP + H+ + UMP in the cytosol. Uridine kinase (GTP:Uridine) (EC 2.7.1.48), encoded by k141_143_16 or k141_147_138.
- 2 ATP + H+ → P1,P4-Bis(5'-adenosyl) tetraphosphate + Diphosphate in the cytosol. Ap4A synthetase (EC 2.7.7), encoded by k141_121_112 or k141_122_52.
- P1,P4-Bis(5'-adenosyl) tetraphosphate + H2O → 2 ADP + 2 H+ in the cytosol. Ap4A hydrolase (EC 3.6.1.41), no gene assigned.
- ATP + H2O + H+ → ITP + Ammonium in the cytosol. ATP amine hydrolysis (spontaneous) (EC 3.5.4.17, 3.5.4.18), spontaneous (no gene).
- AMP + ITP ⇌ ADP + IDP in the cytosol. Adentylate kinase (ITP), encoded by k141_68_72.
- H2O + ITP → H+ + IDP + Phosphate in the cytosol. Nucleoside-triphosphatase (ITP) (EC 3.6.1.5), encoded by k141_128_88.
- H2O + ITP → H+ + IMP + Diphosphate in the cytosol. Nucleoside triphosphate pyrophosphorylase (itp) (EC 3.6.1.-, 3.6.1.8, 3.6.1.9), encoded by k141_147_229 or k141_83_9.
- Cytosine + H2O + H+ → Ammonium + Uracil in the cytosol. Cytosine deaminase (EC 3.5.4.1), encoded by k141_128_67.
- ATP + CMP ⇌ ADP + CDP in the cytosol. Cytidylate kinase (CMP) (EC 2.7.4.14, 2.7.4.25), encoded by k141_121_83 or k141_98_57.
- ATP + CDP ⇌ ADP + CTP in the cytosol. Nucleoside-diphosphate kinase (ATP:CDP) (EC 2.7.4.6), encoded by k141_68_72.
- CTP + H2O → CDP + H+ + Phosphate in the cytosol. Nucleoside-triphosphatase (CTP) (EC 3.6.1.15, 3.6.1.5), encoded by k141_128_88 or k141_83_9.
- CDP + H+ + Phosphoenolpyruvate → CTP + Pyruvate in the cytosol. Pyruvate kinase(4) (EC 2.7.1.40), encoded by k141_145_25.
- CTP + H2O → CMP + H+ + Diphosphate in the cytosol. Nucleoside triphosphate pyrophosphorylase (ctp) (EC 3.6.1.65, 3.6.1.8, 3.6.1.9), encoded by k141_147_229 or k141_152_50.
- CTP + Reduced thioredoxin → DCTP + H2O + Oxidized thioredoxin in the cytosol. Ribonucleoside triphosphate reductase  CTP (EC 1.17.4.2), encoded by k141_128_62 or k141_62_78 or k141_62_79.
- DCTP + H2O + H+ → DUTP + Ammonium in the cytosol. DCTP deaminase (EC 3.5.4.13), encoded by k141_98_40.
- DUTP + H2O → DUMP + H+ + Diphosphate in the cytosol. DUTP diphosphatase (EC 3.6.1.-, 3.6.1.23, 3.6.1.9), encoded by k141_147_229 or k141_56_18.
- DUMP + H2O → Deoxyuridine + Phosphate in the cytosol. 5'-nucleotidase (dUMP) (EC 3.1.3.5, 3.1.3.89), encoded by k141_128_6 or k141_60_15.
- ATP + Deoxyuridine → ADP + DUMP + H+ in the cytosol. Deoxyuridine kinase (ATP:Deoxyuridine) (EC 2.7.1.145, 2.7.1.21), encoded by k141_50_9.
- DUMP + 5,10-Methylenetetrahydrofolate → 7,8-Dihydrofolate + DTMP in the cytosol. Thymidylate synthase (EC 2.1.1.45), encoded by k141_121_70.
- ATP + DTMP ⇌ ADP + DTDP in the cytosol. DTMP kinase (EC 2.7.4.12, 2.7.4.13, 2.7.4.9), no gene assigned.
- ATP + DTDP ⇌ ADP + DTTP in the cytosol. Nucleoside-diphosphate kinase (ATP:dTDP) (EC 2.7.4.6), encoded by k141_68_72.
- DTTP + H2O → DTMP + H+ + Diphosphate in the cytosol. Nucleoside triphosphate pyrophosphorylase (dttp) (EC 3.6.1.19, 3.6.1.9), encoded by k141_147_229 or k141_76_261.
- DTMP + H2O → Phosphate + Thymidine in the cytosol. 5'-nucleotidase (dTMP) (EC 3.1.3.35, 3.1.3.5, 3.1.3.89), encoded by k141_128_6 or k141_60_15.
- ATP + Thymidine → ADP + DTMP + H+ in the cytosol. Thymidine kinase (ATP:thymidine) (EC 2.7.1.145, 2.7.1.21), encoded by k141_50_9.
- ATP + DUMP ⇌ ADP + DUDP in the cytosol. Uridylate kinase (dUMP) (EC 2.7.4.13, 2.7.4.4, 2.7.4.9), encoded by k141_121_83 or k141_128_86.
- ATP + DUDP ⇌ ADP + DUTP in the cytosol. Nucleoside-diphosphate kinase (ATP:dUDP) (EC 2.7.4.6), encoded by k141_68_72.
- ATP + DCDP ⇌ ADP + DCTP in the cytosol. Nucleoside-diphosphate kinase (ATP:dCDP) (EC 2.7.4.6), encoded by k141_68_72.
- DCTP + H2O → DCMP + H+ + Diphosphate in the cytosol. Nucleoside triphosphate pyrophosphorylase (dctp) (EC 3.6.1.12, 3.6.1.65, 3.6.1.9), encoded by k141_147_229 or k141_152_50.
- ATP + DCMP ⇌ ADP + DCDP in the cytosol. Cytidylate kinase (dCMP) (EC 2.7.4.13, 2.7.4.14, 2.7.4.25), encoded by k141_121_83.
- DCMP + H2O → Deoxycytidine + Phosphate in the cytosol. 5'-nucleotidase (dCMP) (EC 3.1.3.5, 3.1.3.89), encoded by k141_128_6 or k141_60_15.
- Deoxycytidine + H2O + H+ → Deoxyuridine + Ammonium in the cytosol. Deoxycytidine deaminase (EC 3.5.4.5), encoded by k141_98_40.
- CDP + Reduced thioredoxin → DCDP + H2O + Oxidized thioredoxin in the cytosol. Ribonucleoside-diphosphate reductase (CDP) (EC 1.17.4.1), encoded by k141_121_141 or k141_128_62 or k141_76_77 or (k141_128_62 and k141_62_78) or (k141_62_78 and k141_76_77).
- 2 GTP → Cyclic diguanosine monophosphate + 2 Diphosphate in the cytosol. Diguanylate cyclase, encoded by k141_11_5 or k141_121_42 or k141_27_6 or k141_36_13 or k141_56_78.
- GTP + 2 H2O → GMP + 2 H+ + 2 Phosphate in the cytosol. GTP diphosphohydrolase (EC 3.6.1.5), encoded by k141_128_13.
- GTP + H2O + H+ → Ammonium + XTP in the cytosol. GTP amine hydrolysis (spontaneous), spontaneous (no gene).
- H2O + XTP → H+ + Diphosphate + Xanthosine 5'-phosphate in the cytosol. Nucleoside triphosphate pyrophosphorylase (xtp) (EC 3.6.1.-, 3.6.1.66), encoded by k141_147_229 or k141_83_9.
- GTP → 3',5'-Cyclic GMP + Diphosphate in the cytosol. Guanylate cyclase (EC 4.6.1.1, 4.6.1.2), encoded by k141_62_41.
- 3',5'-Cyclic GMP + H2O → GMP + H+ in the cytosol. 3',5'-cyclic-nucleotide phosphodiesterase (EC 3.1.4.17, 3.1.4.35), encoded by k141_68_56.
- 5-Phosphoguanylyl(3->5)guanosine + H2O → 2 GMP + H+ in the cytosol. Linear diguanylate phosphodiesterase, no gene assigned.
- ATP + GDP ⇌ ADP + GTP in the cytosol. Nucleoside-diphosphate kinase (ATP:GDP) (EC 2.7.4.6), encoded by k141_68_72.
- ATP + UDP ⇌ ADP + UTP in the cytosol. Nucleoside-diphosphate kinase (ATP:UDP) (EC 2.7.4.6), encoded by k141_68_72.
- H2O + UTP → H+ + Diphosphate + UMP in the cytosol. Nucleoside triphosphate pyrophosphorylase (utp) (EC 3.6.1.8, 3.6.1.9), encoded by k141_147_229 or k141_76_261.
- Reduced thioredoxin + UTP → DUTP + H2O + Oxidized thioredoxin in the cytosol. Ribonucleoside triphosphate reductase  UTP (EC 1.17.4.2), encoded by k141_128_62 or k141_62_78 or k141_62_79.
- ATP + H+ + Nicotinate D-ribonucleotide ⇌ Deamino-NAD+ + Diphosphate in the cytosol. Nicotinate-nucleotide adenylyltransferase (EC 2.7.7.1, 2.7.7.18), encoded by k141_121_9 or k141_145_74.
- H2O + Xanthosine 5'-phosphate → Phosphate + Xanthosine in the periplasm. 5'-nucleotidase (XMP) (EC 3.1.3.5), encoded by k141_70_55.
- DIMP C10H12N4O7P + H2O → Deoxyinosine + Phosphate in the periplasm. 5'-nucleotidase (dIMP) (periplasm), encoded by k141_70_55.
- DUMP + H2O → Deoxyuridine + Phosphate in the periplasm. 5'-nucleotidase (dUMP) (EC 3.1.3.5, 3.1.3.89), encoded by k141_70_55.
- H2O + UMP → Phosphate + Uridine in the periplasm. 5'-nucleotidase (UMP) (EC 3.1.3.5), encoded by k141_152_34 or k141_70_55.
- DCMP + H2O → Deoxycytidine + Phosphate in the periplasm. 5'-nucleotidase (dCMP) (EC 3.1.3.5, 3.1.3.89), encoded by k141_70_55.
- CMP + H2O → Cytidine + Phosphate in the cytosol. 5'-nucleotidase (CMP) (EC 3.1.3.5, 3.1.3.91), encoded by k141_128_6 or k141_60_15.
- ATP + Cytidine → ADP + CMP + H+ in the cytosol. ATP:cytidine 5'-phosphotransferase (EC 2.7.1.213, 2.7.1.48), encoded by k141_143_16 or k141_147_138.
- Cytidine + GTP → CMP + GDP + H+ in the cytosol. Cytidine kinase (GTP) (EC 2.7.1.213, 2.7.1.48), encoded by k141_143_16 or k141_147_138.
- DTMP + H2O → Phosphate + Thymidine in the periplasm. 5'-nucleotidase (dTMP) (EC 3.1.3.35, 3.1.3.5, 3.1.3.89), encoded by k141_70_55.
- DAMP + H2O → Deoxyadenosine + Phosphate in the periplasm. 5'-nucleotidase (dAMP) (EC 3.1.3.5, 3.1.3.89), encoded by k141_70_55.
- AMP + H2O → Adenosine + Phosphate in the cytosol. 5'-nucleotidase (AMP) (EC 3.1.3.5), encoded by k141_128_6 or k141_60_15 or k141_70_55.
- Adenosine + H2O + H+ → Inosine + Ammonium in the cytosol. Adenosine deaminase (EC 3.5.4.4), encoded by k141_113_8 or k141_128_67.
- Adenosine + ATP → ADP + AMP + H+ in the cytosol. Adenosine kinase (EC 2.7.1.20, 2.7.1.74), encoded by k141_143_47 or k141_68_72.
- DGMP + H2O → Deoxyguanosine + Phosphate in the periplasm. 5'-nucleotidase (dGMP) (EC 3.1.3.5, 3.1.3.89), encoded by k141_70_55.
- GTP + H2O → GDP + H+ + Phosphate in the cytosol. Nucleoside-triphosphatase (GTP) (EC 3.6.1.15, 3.6.1.5, 3.6.5.1, 3.6.5.2, 3.6.5.3, 3.6.5.4, 3.6.5.5, 3.6.5.6), encoded by k141_121_7 or k141_128_88 or k141_128_96 or k141_155_12 or k141_39_31 or k141_42_170 or (k141_102_5 and k141_39_20 and k141_39_31 and k141_83_9).
- GTP + H2O → GMP + H+ + Diphosphate in the cytosol. Nucleoside triphosphate pyrophosphorylase (gtp) (EC 3.6.1.-, 3.6.1.8, 3.6.1.9), encoded by k141_145_74 or k141_147_229.
- ATP + H2O → AMP + H+ + Diphosphate in the cytosol. Nucleoside triphosphate pyrophosphorylase (atp) (EC 3.6.1.8, 3.6.1.9), encoded by k141_147_229.
- GTP + H2O → Guanosine + Inorganic triphosphate in the cytosol. Nucleoside triphosphate tripolyhydrolase, encoded by k141_56_17.
- H+ + Phosphoenolpyruvate + UDP → Pyruvate + UTP in the cytosol. Pyruvate kinase(2) (EC 2.7.1.40), encoded by k141_145_25.
- GDP + H+ + Phosphoenolpyruvate → GTP + Pyruvate in the cytosol. Pyruvate kinase(3) (EC 2.7.1.40), encoded by k141_145_25.
- ADP + Reduced thioredoxin → DADP + H2O + Oxidized thioredoxin in the cytosol. Ribonucleoside-diphosphate reductase (ADP) (EC 1.17.4.1), encoded by k141_121_141 or k141_128_62 or k141_76_77 or (k141_128_62 and k141_62_78) or (k141_62_78 and k141_76_77).
- ATP + DAMP ⇌ ADP + DADP in the cytosol. Deoxyadenylate kinase (EC 2.7.4.11, 2.7.4.13, 2.7.4.3), encoded by k141_68_72.
- ATP + DADP ⇌ ADP + DATP in the cytosol. Nucleoside-diphosphate kinase (ATP:dADP) (EC 2.7.4.6), encoded by k141_68_72.
- DATP + H2O + H+ → DITP(4-) + Ammonium in the cytosol. DATP amine hydrolysis (spontaneous), spontaneous (no gene).
- DITP(4-) + H2O → DIDP; 2'-deoxyinosine-5'-diphosphate(3-) + H+ + Phosphate in the cytosol. Nucleoside-triphosphatase (dITP), encoded by k141_83_9.
- DITP(4-) + H2O → DIMP C10H12N4O7P + H+ + Diphosphate in the cytosol. Nucleoside triphosphate pyrophosphorylase (ditp) (EC 3.6.1.-, 3.6.1.66), encoded by k141_147_229 or k141_83_9.
- DIMP C10H12N4O7P + H2O → Deoxyinosine + Phosphate in the cytosol. 5'-nucleotidase (dIMP), no gene assigned.
- DATP + H2O → DAMP + H+ + Diphosphate in the cytosol. Nucleoside triphosphate pyrophosphorylase (datp) (EC 3.6.1.19, 3.6.1.9), encoded by k141_147_229.
- DAMP + H2O → Deoxyadenosine + Phosphate in the cytosol. 5'-nucleotidase (dAMP) (EC 3.1.3.5, 3.1.3.89), encoded by k141_128_6 or k141_60_15 or k141_70_55.
- Deoxyadenosine + H2O + H+ → Deoxyinosine + Ammonium in the cytosol. Deoxyadenosine deaminase (EC 3.5.4.4), encoded by k141_113_8 or k141_128_67.
- GDP + Reduced thioredoxin → DGDP + H2O + Oxidized thioredoxin in the cytosol. Ribonucleoside-diphosphate reductase (GDP) (EC 1.17.4.1), encoded by k141_121_141 or k141_128_62 or k141_76_77 or (k141_128_62 and k141_62_78) or (k141_62_78 and k141_76_77).
- ATP + DGMP ⇌ ADP + DGDP in the cytosol. Deoxyguanylate kinase (dGMP:ATP) (EC 2.7.4.12, 2.7.4.13, 2.7.4.8), encoded by k141_121_11.
- ATP + DGDP ⇌ ADP + DGTP in the cytosol. Nucleoside-diphosphate kinase (ATP:dGDP) (EC 2.7.4.6), encoded by k141_68_72.
- DGTP + H2O → DGMP + H+ + Diphosphate in the cytosol. Nucleoside triphosphate pyrophosphorylase (dgtp) (EC 3.6.1.-, 3.6.1.19, 3.6.1.9), encoded by k141_145_74 or k141_147_229.
- DGMP + H2O → Deoxyguanosine + Phosphate in the cytosol. 5'-nucleotidase (dGMP) (EC 3.1.3.5, 3.1.3.89), encoded by k141_128_6 or k141_60_15 or k141_70_55.
- DGTP + H2O → Deoxyguanosine + Inorganic triphosphate in the cytosol. Nucleoside triphosphate tripolyhydrolase (EC 3.1.5.1), encoded by k141_56_17.
- Reduced thioredoxin + UDP → DUDP + H2O + Oxidized thioredoxin in the cytosol. Ribonucleoside-diphosphate reductase (UDP) (EC 1.17.4.1), encoded by k141_121_141 or k141_128_62 or k141_76_77 or (k141_128_62 and k141_62_78) or (k141_62_78 and k141_76_77).
- ATP + Reduced thioredoxin → DATP + H2O + Oxidized thioredoxin in the cytosol. Ribonucleoside triphosphate reductase  ATP (EC 1.17.4.2), encoded by k141_128_62 or k141_62_78 or k141_62_79.
- GTP + Reduced thioredoxin → DGTP + H2O + Oxidized thioredoxin in the cytosol. Ribonucleoside triphosphate reductase  GTP (EC 1.17.4.2), encoded by k141_128_62 or k141_62_78 or k141_62_79.
- Flavodoxin (reduced) - obsolete + GTP → DGTP + Flavodoxin (oxidized) - obsolete + H2O in the cytosol. Ribonucleoside-triphosphate reductase (GTP) (flavodoxin), no gene assigned.

Genes: k141_70_55, k141_152_34, k141_113_8, k141_128_67, k141_68_72, k141_121_11, k141_143_47, k141_145_74, k141_42_21, k141_68_73, k141_70_24, k141_124_23, k141_121_112, k141_122_52, k141_143_16, k141_147_138, k141_121_83, k141_98_57, k141_98_40, k141_11_5, k141_121_42, k141_27_6, k141_36_13, k141_56_78, k141_98_60, k141_50_9, k141_51_3, k141_76_147, k141_147_229, k141_56_18, k141_128_13, k141_62_41, k141_121_9, k141_128_6, k141_60_15, k141_128_88, k141_83_9, k141_121_7, k141_128_96, k141_155_12, k141_39_31, k141_42_170, k141_102_5, k141_39_20, k141_152_50, k141_76_261, k141_56_17, k141_68_56, k141_145_25, k141_121_141, k141_128_62, k141_76_77, k141_62_78, k141_62_79, k141_121_70, k141_128_86, k141_145_41